One subsystem of SRR9220208.asm1 (Gibbons-Lab/2021_microbiome_course_data), a genome-scale metabolic model of an organism or community that the file does not name: 5 reactions and 4 genes.
The model file names no subsystems; reactions are grouped by the subsystem or pathway that their identifiers have in BiGG, VMH, KEGG or MetaCyc, so a group may be only a fragment of its pathway.

- 4-aminobenzoate-glutamate [extracellular space] + H+ [extracellular space] => 4-aminobenzoate-glutamate [cytosol] + H+ [cytosol]. ABG4t2, encoded by k141_91_59.
- 2-Dehydro-3-deoxy-D-gluconate [extracellular space] + H+ [extracellular space] => 2-Dehydro-3-deoxy-D-gluconate [cytosol] + H+ [cytosol]. 2-dehydro-3-deoxy-D-gluconate transport via proton symport, reversible, encoded by k141_86_27.
- Beta D-Galactose [extracellular space] + H+ [extracellular space] => Beta D-Galactose [cytosol] + H+ [cytosol]. GALt2_3, no gene assigned.
- H+ [extracellular space] + Sodium [extracellular space] => H+ [cytosol] + Sodium [cytosol]. NAt6, encoded by k141_81_30.
- Uracil [extracellular space] + Xanthine [extracellular space] => Uracil [cytosol] + Xanthine [cytosol]. XANt3, encoded by k141_12_88.

Subsystem: Secondary transporters